Glyoxylate and dicarboxylate metabolism in Campylobacter showae CSUNSWCD
Subsystem of AGORA 1.03 Campylobacter showae CSUNSWCD, a genome-scale metabolic model of Campylobacter showae CSUNSWCD. It holds 4 reactions and 7 genes.

reaction | equation | compartment | EC | gene rule | PMID
Formate Dehydrogenase | Formate + NAD+ → CO2 + NADH | cytosol | 1.2.1.2 | g.25852.CDS.2279 | -
Phosphoglycolate Phosphatase | 2-phosphonatoglycolate(3-) + H2O → glycolate + phosphate | cytosol | 3.1.3.18 | g.25852.CDS.53 | -
Glycolate oxidase | glycolate + O2 → glyoxylate + Hydrogen peroxide | cytosol | 1.1.3.15 | g.25852.CDS.1068 | -
L(+)-tartrate dehydratase | L-tartrate → H2O + Oxaloacetate | cytosol | 4.2.1.32 | (g.25852.CDS.1203 or g.25852.CDS.1330) or (g.25852.CDS.1408 or g.25852.CDS.1118) | -